One subsystem of ModelinRefCondition_for (SystemsBioinformatics/cbmpy), a genome-scale metabolic model of an organism or community that the file does not name: 5 reactions.
The model file names no subsystems; reactions are grouped by the subsystem or pathway that their identifiers have in BiGG, VMH, KEGG or MetaCyc, so a group may be only a fragment of its pathway.

reaction | equation | compartment | EC | gene rule | PMID
homoserine O-trans-acetylase | Acetyl-CoA + L-Homoserine → CoA + O Acetyl L homoserine | cytosol | 2.3.1.31 | - | -
adenosylhomocysteinase | H2O + S-Adenosyl-L-homocysteine → Adenosine + L-Homocysteine | cytosol | 3.3.1.1 | - | -
methionine synthase irreversible | L-Homocysteine + 5-Methyltetrahydrofolate → H+ + 5,6,7,8-Tetrahydrofolate + L-Methionine | cytosol | 2.1.1.13 | - | -
methionine adenosyltransferase | ATP + H2O + L-Methionine → Diphosphate + Phosphate + S-Adenosyl-L-methionine | cytosol | 2.5.1.6 | - | -
cystathionine b-lyase | H2O + L-Cystathionine → Pyruvate + L-Homocysteine + Ammonium | cytosol | 4.4.1.8 | - | -

Subsystem: Methionine Metabolism